One subsystem of AGORA2 Acinetobacter baumannii NIPH 201, a genome-scale metabolic model of Acinetobacter baumannii NIPH 201, version 2.01: 10 reactions and 16 genes.

1. 4-hydroxy-tetrahydrodipicolinate synthase
   L-Aspartate 4-semialdehyde + Pyruvate ⇌ 4-hydroxy-tetrahydrodipicolinate + H2O + H+  (cytosol)
   Genes: 1217630.3.1702.peg or 1217630.3.2795.peg or 1217630.3.3501.peg or 1217630.3.63.peg

2. 4-hydroxy-tetrahydrodipicolinate reductase
   4-hydroxy-tetrahydrodipicolinate + H+ + NADH ⇌ H2O + NAD+ + 2,3,4,5-Tetrahydrodipicolinate  (cytosol)
   Genes: 1217630.3.40.peg

3. tetrahydrodipicolinate succinylase, EC 2.3.1.117
   H2O + Succinyl-CoA + 2,3,4,5-Tetrahydrodipicolinate → CoA + N-Succinyl-2-L-amino-6-oxoheptanedioate  (cytosol)
   Genes: 1217630.3.881.peg

4. succinyldiaminopimelate transaminase, EC 2.6.1.17
   2-Oxoglutarate + N-Succinyl-LL-2,6-diaminoheptanedioate ⇌ L-glutamate + N-Succinyl-2-L-amino-6-oxoheptanedioate  (cytosol)
   Genes: 1217630.3.2102_9.peg

5. Acetyl-L,L-diaminopimelate aminotransferase, EC 2.6.1.-
   2-Oxoglutarate + N6-Acetyl-LL-2,6-diaminoheptanedioate ⇌ N Acetyl L 2 amino 6 oxopimelate + L-glutamate  (cytosol)
   Genes: 1217630.3.1727.peg or 1217630.3.865.peg

6. N-acetyl-L,L-diaminopimelate deacetylase, EC 3.5.1.47
   H2O + N6-Acetyl-LL-2,6-diaminoheptanedioate ⇌ LL-2,6-Diaminoheptanedioate + Acetate  (cytosol)
   Genes: 1217630.3.821_17.peg

7. diaminopimelate epimerase, EC 5.1.1.7
   LL-2,6-Diaminoheptanedioate ⇌ meso-2,6-Diaminoheptanedioate  (cytosol)
   Genes: F922_RS08685

8. diaminopimelate decarboxylase, EC 4.1.1.20
   meso-2,6-Diaminoheptanedioate + H+ → CO2 + L-lysine  (cytosol)
   Genes: 1217630.3.2170_22.peg or 1217630.3.2838_22.peg or 1217630.3.612_21.peg

9. Lysine 2,3-aminomutase (EC 5.4.3.2)
   L-lysine ⇌ (3S)-3,6-Diaminohexanoate  (cytosol)
   Genes: F922_RS09585

10. succinyl-diaminopimelate desuccinylase, EC 3.5.1.18
   H2O + N-Succinyl-LL-2,6-diaminoheptanedioate → LL-2,6-Diaminoheptanedioate + Succinate  (cytosol)
   Genes: 1217630.3.642.peg

Subsystem: Lysine metabolism